# Penicillin and cephalosporin biosynthesis - Azospirillum sp. TSA2s
KEGG pathway azp00311
Organism: Azospirillum sp. TSA2s (Prokaryotes > Bacteria > Alphaproteobacteria > Azospirillum)
Genes are placed on KEGG's reference pathway by orthology. The organism may not use every step.
Only part of this genome's gene assignments is listed here.
Class: Metabolism > Biosynthesis of other secondary metabolites

Penicillins (Penams) and cephalosporins (cephems) are beta-lactam antibiotics containing 6-aminopenicillanate (6-APA) and 7-aminocephalosporanate (7-ACA) nuclei, respectively. 6-APA and 7-ACA are key intermediates for a variety of semisynthetic penicillin and cephalosporin derivatives. Penicillins are produced only by fungi, while cephalosporins (including cephamycins) are produced by fungi and bacteria. Both antibiotics are synthesized from L-2-aminoadipate, L-cysteine and L-valine through a common pathway. It starts with the condensation of these three amino acids by the non-ribosomal peptide synthetase to form the tripeptide delta-(L-2-aminoadipyl)-L-cysteinyl-D-valine (ACV). The linear ACV tripeptide is then converted to bicyclic isopenicillin N by isopenicillin N synthase, in which the beta-lactam ring is formed. Isopenicillin N is the branch point of penicillin and cephalosporin pathways.

## Reactions
Penicillin => Penicilloic acid. Penicillin + H2O <=> Penicilloic acid (R06363, EC 3.5.2.6). Catalysed by beta-lactamase class A: bla (E6C67_21330).
